# Homologous recombination - Streptomyces sp. 4F
KEGG pathway strf03440
Organism: Streptomyces sp. 4F (Prokaryotes > Bacteria > Actinomycetota > Streptomyces)
The steps and any description are KEGG's general ones. This genome's genes are matched to them by orthology.
Class: Genetic Information Processing > Replication and repair

Genes
- ASR50_13065: hypothetical protein [K03111]
- ASR50_16920: single-stranded DNA-binding protein [K03111]
- ASR50_16770: recombinase RecF [K03629]
- ASR50_12120: DNA repair protein RecO [K03584]
- ASR50_15370: recombination protein RecR [K06187]
- ASR50_26100: DNA recombination/repair protein RecA [K03553]
- ASR50_09780: DNA polymerase I [K02335; EC 2.7.7.7]
- ASR50_07170: ATP-dependent DNA helicase RuvA [K03550]
- ASR50_07165: ATP-dependent DNA helicase RuvB [K03551; EC 5.6.2.4]
- ASR50_07175: Holliday junction resolvase [K01159; EC 3.1.21.10]
- ASR50_25260: ATP-dependent DNA helicase RecG [K03655; EC 5.6.2.4]
- ASR50_13230: helicase [K03581; EC 3.1.11.5]
- ASR50_10065: DNA polymerase III subunit alpha [K02337; EC 2.7.7.7]
- ASR50_16780: DNA polymerase III subunit beta [K02338; EC 2.7.7.7]
- ASR50_17580: DNA polymerase III subunit gamma/tau [K02343; EC 2.7.7.7]
- ASR50_12370: DNA polymerase III subunit delta [K02340; EC 2.7.7.7]
- ASR50_15045: DNA polymerase III subunit delta' [K02341; EC 2.7.7.7]
- ASR50_07245: DNA polymerase III subunit epsilon [K02342; EC 2.7.7.7]
- ASR50_08855: DNA polymerase III subunit epsilon [K02342; EC 2.7.7.7]
- ASR50_27785: DNA polymerase III subunit epsilon [K02342; EC 2.7.7.7]
- ASR50_06960: primosome assembly protein PriA [K04066; EC 5.6.2.4]
